Fatty acid synthesis in Salmonella enterica subsp enterica serovar Paratyphi B str SPB7
Subsystem of AGORA2 Salmonella enterica subsp enterica serovar Paratyphi B str SPB7, a genome-scale metabolic model of Salmonella enterica subsp enterica serovar Paratyphi B str SPB7, version 2.01. It holds 131 reactions and 12 genes.

reaction | equation | compartment | EC | gene rule | PMID
3OAS2M3: 2-methylpropionyl-ACPmalonyl-[acyl-carrier-protein] C-acyltransferase (decarboxylating) | 2-methylpropionyl-ACP,isobutyryl-ACP + H+ + Malonyl-[acyl-carrier protein] => 4-methyl-3-oxo-pentanoyl-ACP + acyl carrier protein + CO2 | cytosol | 2.3.1.41 | SPAB_RS09485 and SPAB_RS09465 | -
3OAR4M5: 4-methyl-3-oxo-pentanoyl-ACPNADP+ oxidoreductase | 4-methyl-3-oxo-pentanoyl-ACP + H+ + NADPH <=> 4-methyl-3-hydroxy-pentanoyl-ACP + NADP+ | cytosol | 1.1.1.100 | SPAB_RS09475 or SPAB_RS10930 | -
3OAS3M4: 3-methylbutanoyl-ACPmalonyl-[acyl-carrier-protein] C-acyltransferase (decarboxylating) | 3-methylbutanoyl-ACP,isovaleryl-ACP + H+ + Malonyl-[acyl-carrier protein] => 5-methyl-3-oxo-hexanoyl-ACP + acyl carrier protein + CO2 | cytosol | 2.3.1.41 | SPAB_RS09485 and SPAB_RS09465 | -
3OAR5M6: 5-methyl-3-oxo-hexanoyl-ACPNADP+ oxidoreductase | 5-methyl-3-oxo-hexanoyl-ACP + H+ + NADPH <=> 5-methyl-3-hydroxy-hexanoyl-ACP + NADP+ | cytosol | 1.1.1.100 | SPAB_RS09475 or SPAB_RS10930 | -
3HAD5M6: 5-methyl-3-hydroxy-hexanoyl-ACP hydro-lyase | 5-methyl-3-hydroxy-hexanoyl-ACP => 5-methyl-trans-hex-2-enoyl-ACP + H2O | cytosol | 4.2.1.59 | - | -
EAR5M6x: 5-methyl-trans-hex-2-enoyl-ACPNAD+ oxidoreductase (A-specific) | 5-methyl-trans-hex-2-enoyl-ACP + H+ + NADH => 5-methyl-hexanoyl-ACP + NAD+ | cytosol | 1.3.1.9 | SPAB_RS06315 | -
3OAS5M6: 5-methyl-hexanoyl-ACPmalonyl-[acyl-carrier-protein] C-acyltransferase (decarboxylating) | 5-methyl-hexanoyl-ACP + H+ + Malonyl-[acyl-carrier protein] => 7-methyl-3-oxo-octanoyl-ACP + acyl carrier protein + CO2 | cytosol | 2.3.1.41 | SPAB_RS09485 and SPAB_RS09465 | -
3OAR7M8: 7-methyl-3-oxo-octanoyl-ACPNADP+ oxidoreductase | 7-methyl-3-oxo-octanoyl-ACP + H+ + NADPH <=> 7-methyl-3-hydroxy-octanoyl-ACP + NADP+ | cytosol | 1.1.1.100 | SPAB_RS10930 or SPAB_RS09475 | -
3HAD7M8: 7-methyl-3-hydroxy-octanoyl-ACP hydro-lyase | 7-methyl-3-hydroxy-octanoyl-ACP => 7-methyl-trans-oct-2-enoyl-ACP + H2O | cytosol | 4.2.1.59 | - | -
EAR7M8x: 7-methyl-trans-oct-2-enoyl-ACPNAD+ oxidoreductase (A-specific) | 7-methyl-trans-oct-2-enoyl-ACP + H+ + NADH => 7-methyl-octanoyl-ACP + NAD+ | cytosol | 1.3.1.9 | SPAB_RS06315 | -
3OAS7M8: 7-methyl-octanoyl-ACPmalonyl-[acyl-carrier-protein] C-acyltransferase (decarboxylating) | 7-methyl-octanoyl-ACP + H+ + Malonyl-[acyl-carrier protein] => 9-methyl-3-oxo-decanoyl-ACP + acyl carrier protein + CO2 | cytosol | 2.3.1.41 | SPAB_RS09485 and SPAB_RS09465 | -
3OAR9M10: 9-methyl-3-oxo-decanoyl-ACPNADP+ oxidoreductase | 9-methyl-3-oxo-decanoyl-ACP + H+ + NADPH <=> 9-methyl-3-hydroxy-decanoyl-ACP + NADP+ | cytosol | 1.1.1.100 | SPAB_RS09475 or SPAB_RS10930 | -
3HAD9M10: 9-methyl-3-hydroxy-decanoyl-ACP hydro-lyase | 9-methyl-3-hydroxy-decanoyl-ACP => 9-methyl-trans-dec-2-enoyl-ACP + H2O | cytosol | 4.2.1.59 | - | -
EAR9M10x: 9-methyl-trans-dec-2-enoyl-ACPNAD+ oxidoreductase (A-specific) | 9-methyl-trans-dec-2-enoyl-ACP + H+ + NADH => 9-methyl-decanoyl-ACP + NAD+ | cytosol | 1.3.1.9 | SPAB_RS06315 | -
3OAS9M10: 9-methyl-decanoyl-ACPmalonyl-[acyl-carrier-protein] C-acyltransferase (decarboxylating) | 9-methyl-decanoyl-ACP + H+ + Malonyl-[acyl-carrier protein] => 11-methyl-3-oxo-dodecanoyl-ACP + acyl carrier protein + CO2 | cytosol | 2.3.1.41 | SPAB_RS09485 and SPAB_RS09465 | -
3OAR11M12: 11-methyl-3-oxo-dodecanoyl-ACPNADP+ oxidoreductase | 11-methyl-3-oxo-dodecanoyl-ACP + H+ + NADPH <=> 11-methyl-3-hydroxy-dodecanoyl-ACP + NADP+ | cytosol | 1.1.1.100 | SPAB_RS10930 or SPAB_RS09475 | -
3HAD11M12: 11-methyl-3-hydroxy-dodecanoyl-ACP hydro-lyase | 11-methyl-3-hydroxy-dodecanoyl-ACP => 11-methyl-trans-dodec-2-enoyl-ACP + H2O | cytosol | 4.2.1.59 | - | -
EAR11M12x: 11-methyl-trans-dodec-2-enoyl-ACPNAD+ oxidoreductase (A-specific) | 11-methyl-trans-dodec-2-enoyl-ACP + H+ + NADH => 11-methyl-dodecanoyl-ACP + NAD+ | cytosol | 1.3.1.9 | SPAB_RS06315 | -
3OAS11M12: 11-methyl-dodecanoyl-ACPmalonyl-[acyl-carrier-protein] C-acyltransferase (decarboxylating) | 11-methyl-dodecanoyl-ACP + H+ + Malonyl-[acyl-carrier protein] => 13-methyl-3-oxo-tetra-decanoyl-ACP + acyl carrier protein + CO2 | cytosol | 2.3.1.41 | SPAB_RS09465 and SPAB_RS09485 | -
3OAR13M14: 13-methyl-3-oxo-tetra-decanoyl-ACPNADP+ oxidoreductase | 13-methyl-3-oxo-tetra-decanoyl-ACP + H+ + NADPH <=> 13-methyl-3-hydroxy-tetra-decanoyl-ACP + NADP+ | cytosol | 1.1.1.100 | SPAB_RS09475 or SPAB_RS10930 | -
3HAD13M14: 13-methyl-3-hydroxy-tetra-decanoyl-ACP hydro-lyase | 13-methyl-3-hydroxy-tetra-decanoyl-ACP => 13-methyl-trans-tetra-dec-2-enoyl-ACP + H2O | cytosol | 4.2.1.59 | - | -
EAR13M14x: 13-methyl-trans-tetra-dec-2-enoyl-ACPNAD+ oxidoreductase (A-specific) | 13-methyl-trans-tetra-dec-2-enoyl-ACP + H+ + NADH => 13-methyl-tetra-decanoyl-ACP + NAD+ | cytosol | 1.3.1.9 | SPAB_RS06315 | -
3OAS13M14: 13-methyl-tetra-decanoyl-ACPmalonyl-[acyl-carrier-protein] C-acyltransferase (decarboxylating) | 13-methyl-tetra-decanoyl-ACP + H+ + Malonyl-[acyl-carrier protein] => 15-methyl-3-oxo-hexa-decanoyl-ACP + acyl carrier protein + CO2 | cytosol | 2.3.1.41 | SPAB_RS09485 and SPAB_RS09465 | -
3OAR15M16: 15-methyl-3-oxo-hexa-decanoyl-ACPNADP+ oxidoreductase | 15-methyl-3-oxo-hexa-decanoyl-ACP + H+ + NADPH <=> 15-methyl-3-hydroxy-hexa-decanoyl-ACP + NADP+ | cytosol | 1.1.1.100 | SPAB_RS10930 or SPAB_RS09475 | -
3HAD15M16: 15-methyl-3-hydroxy-hexa-decanoyl-ACP hydro-lyase | 15-methyl-3-hydroxy-hexa-decanoyl-ACP => 15-methyl-trans-hexa-dec-2-enoyl-ACP + H2O | cytosol | 4.2.1.59 | - | -
EAR15M16x: 15-methyl-trans-hexa-dec-2-enoyl-ACPNAD+ oxidoreductase (A-specific) | 15-methyl-trans-hexa-dec-2-enoyl-ACP + H+ + NADH => 15-methyl-hexa-decanoyl-ACP + NAD+ | cytosol | 1.3.1.9 | SPAB_RS06315 | -
3OAS4M3O6: 4-methyl-3-oxo-hexanoyl-ACPmalonyl-[acyl-carrier-protein] C-acyltransferase (decarboxylating) | 2-methylbutanoyl-ACP,2-methylbutyryl-ACP + H+ + Malonyl-[acyl-carrier protein] => 4-methyl-3-oxo-hexanoyl-ACP + acyl carrier protein + CO2 | cytosol | 2.3.1.41 | SPAB_RS09485 and SPAB_RS09465 | -
3OAR4M6: 4-methyl-3-oxo-hexanoyl-ACPNADP+ oxidoreductase | 4-methyl-3-oxo-hexanoyl-ACP + H+ + NADPH <=> 4-methyl-3-hydroxy-hexanoyl-ACP + NADP+ | cytosol | 1.1.1.100 | SPAB_RS10930 or SPAB_RS09475 | -
3HAD4M6: 4-methyl-3-hydroxy-hexanoyl-ACP hydro-lyase | 4-methyl-3-hydroxy-hexanoyl-ACP => 4-methyl-trans-hex-2-enoyl-ACP + H2O | cytosol | 4.2.1.59 | - | -
EAR4M6x: 4-methyl-trans-hex-2-enoyl-ACPNAD+ oxidoreductase (A-specific) | 4-methyl-trans-hex-2-enoyl-ACP + H+ + NADH => 4-methyl-hexanoyl-ACP + NAD+ | cytosol | 1.3.1.9 | SPAB_RS06315 | -
3OAS4M6: 4-methyl-hexanoyl-ACPmalonyl-[acyl-carrier-protein] C-acyltransferase (decarboxylating) | 4-methyl-hexanoyl-ACP + H+ + Malonyl-[acyl-carrier protein] => 6-methyl-3-oxo-octanoyl-ACP + acyl carrier protein + CO2 | cytosol | 2.3.1.41 | SPAB_RS09465 and SPAB_RS09485 | -
3OAR6M8: 6-methyl-3-oxo-octanoyl-ACPNADP+ oxidoreductase | 6-methyl-3-oxo-octanoyl-ACP + H+ + NADPH <=> 6-methyl-3-hydroxy-octanoyl-ACP + NADP+ | cytosol | 1.1.1.100 | SPAB_RS10930 or SPAB_RS09475 | -
3HAD6M8: 6-methyl-3-hydroxy-octanoyl-ACP hydro-lyase | 6-methyl-3-hydroxy-octanoyl-ACP => 6-methyl-trans-oct-2-enoyl-ACP + H2O | cytosol | 4.2.1.59 | - | -
EAR6M8x: 6-methyl-trans-oct-2-enoyl-ACPNAD+ oxidoreductase (A-specific) | 6-methyl-trans-oct-2-enoyl-ACP + H+ + NADH => 6-methyl-octanoyl-ACP + NAD+ | cytosol | 1.3.1.9 | SPAB_RS06315 | -
3OAS6M8: 6-methyl-octanoyl-ACPmalonyl-[acyl-carrier-protein] C-acyltransferase (decarboxylating) | 6-methyl-octanoyl-ACP + H+ + Malonyl-[acyl-carrier protein] => 8-methyl-3-oxo-decanoyl-ACP + acyl carrier protein + CO2 | cytosol | 2.3.1.41 | SPAB_RS09485 and SPAB_RS09465 | -
3OAR8M10: 8-methyl-3-oxo-decanoyl-ACPNADP+ oxidoreductase | 8-methyl-3-oxo-decanoyl-ACP + H+ + NADPH <=> 8-methyl-3-hydroxy-decanoyl-ACP + NADP+ | cytosol | 1.1.1.100 | SPAB_RS09475 or SPAB_RS10930 | -
3HAD8M10: 8-methyl-3-hydroxy-decanoyl-ACP hydro-lyase | 8-methyl-3-hydroxy-decanoyl-ACP => 8-methyl-trans-dec-2-enoyl-ACP + H2O | cytosol | 4.2.1.59 | - | -
EAR8M10x: 8-methyl-trans-dec-2-enoyl-ACPNAD+ oxidoreductase (A-specific) | 8-methyl-trans-dec-2-enoyl-ACP + H+ + NADH => 8-methyl-decanoyl-ACP + NAD+ | cytosol | 1.3.1.9 | SPAB_RS06315 | -
3OAS8M10: 8-methyl-decanoyl-ACPmalonyl-[acyl-carrier-protein] C-acyltransferase (decarboxylating) | 8-methyl-decanoyl-ACP + H+ + Malonyl-[acyl-carrier protein] => 10-methyl-3-oxo-dodecanoyl-ACP + acyl carrier protein + CO2 | cytosol | 2.3.1.41 | SPAB_RS09465 and SPAB_RS09485 | -
3OAR10M12: 10-methyl-3-oxo-dodecanoyl-ACPNADP+ oxidoreductase | 10-methyl-3-oxo-dodecanoyl-ACP + H+ + NADPH <=> 10-methyl-3-hydroxy-dodecanoyl-ACP + NADP+ | cytosol | 1.1.1.100 | SPAB_RS10930 or SPAB_RS09475 | -
3HAD10M12: 10-methyl-3-hydroxy-dodecanoyl-ACP hydro-lyase | 10-methyl-3-hydroxy-dodecanoyl-ACP => 10-methyl-trans-dodec-2-enoyl-ACP + H2O | cytosol | 4.2.1.59 | - | -
EAR10M12x: 10-methyl-trans-dodec-2-enoyl-ACPNAD+ oxidoreductase (A-specific) | 10-methyl-trans-dodec-2-enoyl-ACP + H+ + NADH => 10-methyl-dodecanoyl-ACP + NAD+ | cytosol | 1.3.1.9 | SPAB_RS06315 | -
3OAS10M12: 10-methyl-dodecanoyl-ACPmalonyl-[acyl-carrier-protein] C-acyltransferase (decarboxylating) | 10-methyl-dodecanoyl-ACP + H+ + Malonyl-[acyl-carrier protein] => 12-methyl-3-oxo-tetra-decanoyl-ACP + acyl carrier protein + CO2 | cytosol | 2.3.1.41 | SPAB_RS09465 and SPAB_RS09485 | -
3OAR12M14: 12-methyl-3-oxo-tetra-decanoyl-ACPNADP+ oxidoreductase | 12-methyl-3-oxo-tetra-decanoyl-ACP + H+ + NADPH <=> 12-methyl-3-hydroxy-tetra-decanoyl-ACP + NADP+ | cytosol | 1.1.1.100 | SPAB_RS09475 or SPAB_RS10930 | -
3HAD12M14: 12-methyl-3-hydroxy-tetra-decanoyl-ACP hydro-lyase | 12-methyl-3-hydroxy-tetra-decanoyl-ACP => 12-methyl-trans-tetra-dec-2-enoyl-ACP + H2O | cytosol | 4.2.1.59 | - | -
EAR12M14x: 12-methyl-trans-tetra-dec-2-enoyl-ACPNAD+ oxidoreductase (A-specific) | 12-methyl-trans-tetra-dec-2-enoyl-ACP + H+ + NADH => 12-methyl-tetra-decanoyl-ACP + NAD+ | cytosol | 1.3.1.9 | SPAB_RS06315 | -
3OAS12M14: 12-methyl-tetra-decanoyl-ACPmalonyl-[acyl-carrier-protein] C-acyltransferase (decarboxylating) | 12-methyl-tetra-decanoyl-ACP + H+ + Malonyl-[acyl-carrier protein] => 14-methyl-3-oxo-hexa-decanoyl-ACP + acyl carrier protein + CO2 | cytosol | 2.3.1.41 | SPAB_RS09465 and SPAB_RS09485 | -
3OAR14M16: 14-methyl-3-oxo-hexa-decanoyl-ACPNADP+ oxidoreductase | 14-methyl-3-oxo-hexa-decanoyl-ACP + H+ + NADPH <=> 14-methyl-3-hydroxy-hexa-decanoyl-ACP + NADP+ | cytosol | 1.1.1.100 | SPAB_RS10930 or SPAB_RS09475 | -
3HAD14M16: 14-methyl-3-hydroxy-hexa-decanoyl-ACP hydro-lyase | 14-methyl-3-hydroxy-hexa-decanoyl-ACP => 14-methyl-trans-hexa-dec-2-enoyl-ACP + H2O | cytosol | 4.2.1.59 | - | -
EAR14M16x: 14-methyl-trans-hexa-dec-2-enoyl-ACPNAD+ oxidoreductase (A-specific) | 14-methyl-trans-hexa-dec-2-enoyl-ACP + H+ + NADH => 14-methyl-hexa-decanoyl-ACP + NAD+ | cytosol | 1.3.1.9 | SPAB_RS06315 | -
EAR10M11x: 10-methyl-trans-undec-2-enoyl-ACPNAD+ oxidoreductase (A-specific) | 10-methyl-trans-undec-2-enoyl-ACP + H+ + NADH => 10-methyl-undecanoyl-ACP + NAD+ | cytosol | 1.3.1.9 | SPAB_RS06315 | -
3OAS10M11: 10-methyl-undecanoyl-ACPmalonyl-[acyl-carrier-protein] C-acyltransferase (decarboxylating) | 10-methyl-undecanoyl-ACP + H+ + Malonyl-[acyl-carrier protein] => 12-methyl-3-oxo-tridecanoyl-ACP + acyl carrier protein + CO2 | cytosol | 2.3.1.41 | SPAB_RS09485 and SPAB_RS09465 | -
3OAR12M13: 12-methyl-3-oxo-tridecanoyl-ACPNADP+ oxidoreductase | 12-methyl-3-oxo-tridecanoyl-ACP + H+ + NADPH <=> 12-methyl-3-hydroxy-tridecanoyl-ACP + NADP+ | cytosol | 1.1.1.100 | SPAB_RS09475 or SPAB_RS10930 | -
EAR12M13x: 12-methyl-trans-tridec-2-enoyl-ACPNAD+ oxidoreductase (A-specific) | 12-methyl-trans-tridec-2-enoyl-ACP + H+ + NADH => 12-methyl-tridecanoyl-ACP + NAD+ | cytosol | 1.3.1.9 | SPAB_RS06315 | -
3OAS12M13: 12-methyl-tridecanoyl-ACPmalonyl-[acyl-carrier-protein] C-acyltransferase (decarboxylating) | 12-methyl-tridecanoyl-ACP + H+ + Malonyl-[acyl-carrier protein] => 14-methyl-3-oxo-pentadecanoyl-ACP + acyl carrier protein + CO2 | cytosol | 2.3.1.41 | SPAB_RS09465 and SPAB_RS09485 | -
3OAR14M15: 14-methyl-3-oxo-pentadecanoyl-ACPNADP+ oxidoreductase | 14-methyl-3-oxo-pentadecanoyl-ACP + H+ + NADPH <=> 14-methyl-3-hydroxy-pentadecanoyl-ACP + NADP+ | cytosol | 1.1.1.100 | SPAB_RS09475 or SPAB_RS10930 | -
EAR14M15x: 14-methyl-trans-pentadec-2-enoyl-ACPNAD+ oxidoreductase (A-specific) | 14-methyl-trans-pentadec-2-enoyl-ACP + H+ + NADH => 14-methyl-pentadecanoyl-ACP + NAD+ | cytosol | 1.3.1.9 | SPAB_RS06315 | -
EAR4M5x: 4-methyl-trans-pent-2-enoyl-ACPNAD+ oxidoreductase (A-specific) | 4-methyl-trans-pent-2-enoyl-ACP + H+ + NADH => 4-methyl-pentanoyl-ACP + NAD+ | cytosol | 1.3.1.9 | SPAB_RS06315 | -
3OAS4M5: 4-methyl-pentanoyl-ACPmalonyl-[acyl-carrier-protein] C-acyltransferase (decarboxylating) | 4-methyl-pentanoyl-ACP + H+ + Malonyl-[acyl-carrier protein] => 6-methyl-3-oxo-heptanoyl-ACP + acyl carrier protein + CO2 | cytosol | 2.3.1.41 | SPAB_RS09465 and SPAB_RS09485 | -
3OAR6M7: 6-methyl-3-oxo-heptanoyl-ACPNADP+ oxidoreductase | 6-methyl-3-oxo-heptanoyl-ACP + H+ + NADPH <=> 6-methyl-3-hydroxy-heptanoyl-ACP + NADP+ | cytosol | 1.1.1.100 | SPAB_RS09475 or SPAB_RS10930 | -
EAR6M7x: 6-methyl-trans-hept-2-enoyl-ACPNAD+ oxidoreductase (A-specific) | 6-methyl-trans-hept-2-enoyl-ACP + H+ + NADH => 6-methyl-heptanoyl-ACP + NAD+ | cytosol | 1.3.1.9 | SPAB_RS06315 | -
3OAS6M7: 6-methyl-heptanoyl-ACPmalonyl-[acyl-carrier-protein] C-acyltransferase (decarboxylating) | 6-methyl-heptanoyl-ACP + H+ + Malonyl-[acyl-carrier protein] => 8-methyl-3-oxo-nonanoyl-ACP + acyl carrier protein + CO2 | cytosol | 2.3.1.41 | SPAB_RS09485 and SPAB_RS09465 | -
3OAR8M9: 8-methyl-3-oxo-nonanoyl-ACPNADP+ oxidoreductase | 8-methyl-3-oxo-nonanoyl-ACP + H+ + NADPH <=> 8-methyl-3-hydroxy-nonanoyl-ACP + NADP+ | cytosol | 1.1.1.100 | SPAB_RS10930 or SPAB_RS09475 | -
EAR8M9x: 8-methyl-trans-non-2-enoyl-ACPNAD+ oxidoreductase (A-specific) | 8-methyl-trans-non-2-enoyl-ACP + H+ + NADH => 8-methyl-nonanoyl-ACP + NAD+ | cytosol | 1.3.1.9 | SPAB_RS06315 | -
3OAS8M9: 8-methyl-nonanoyl-ACPmalonyl-[acyl-carrier-protein] C-acyltransferase (decarboxylating) | 8-methyl-nonanoyl-ACP + H+ + Malonyl-[acyl-carrier protein] => 10-methyl-3-oxo-undecanoyl-ACP + acyl carrier protein + CO2 | cytosol | 2.3.1.41 | SPAB_RS09485 and SPAB_RS09465 | -
3OAR10M11: 10-methyl-3-oxo-undecanoyl-ACPNADP+ oxidoreductase | 10-methyl-3-oxo-undecanoyl-ACP + H+ + NADPH <=> 10-methyl-3-hydroxy-undecanoyl-ACP + NADP+ | cytosol | 1.1.1.100 | SPAB_RS09475 or SPAB_RS10930 | -
ECOAH12: 3-hydroxyacyl-CoA dehydratase (3-hydroxyisobutyryl-CoA) | 2-Methylprop-2-enoyl-CoA + H2O => (S)-3-Hydroxyisobutyryl-CoA | cytosol | 4.2.1.17 | SPAB_RS02390 or SPAB_RS20090 | -
ECOAH9: 2-Methylprop-2-enoyl-CoA (2-Methylbut-2-enoyl-CoA) | 2-methylcrotonoyl-CoA(4-) + H2O <=> (2S,3S)-3-hydroxy-2-methylbutanoyl-CoA(4-) | cytosol | 4.2.1.17 | SPAB_RS02390 or SPAB_RS20090 | -
HACD9: 3-hydroxyacyl-CoA dehydrogenase (2-Methylacetoacetyl-CoA) | (2S,3S)-3-hydroxy-2-methylbutanoyl-CoA(4-) + NAD+ <=> 2-methylacetoacetyl-CoA(4-) + H+ + NADH | cytosol | 1.1.1.35 | (unknown gene and (SPAB_RS02390 or SPAB_RS20090)) or (SPAB_RS20090 or SPAB_RS02390) | -
FACOAL140i: Fatty-Acid- Coenzyme A Ligase (Tetradecanoate) | ATP + CoA + tetradecanoate (n-C14:0) => AMP + Diphosphate + Tetradecanoyl-CoA (n-C14:0CoA) | cytosol | 6.2.1.3 | SPAB_RS05720 or WP_000758418.1 | -
FACOAL160i: C160 Fatty Acid Activation | ATP + CoA + Hexadecanoate (n-C16:0) => AMP + Palmitoyl-CoA (n-C16:0CoA) + Diphosphate | cytosol | 6.2.1.3 | SPAB_RS05720 or WP_000758418.1 | -
FACOAL161: Fatty-Acid- Coenzyme A Ligase (Hexadecenoate) | ATP + CoA + Hexadecenoate (n-C16:1) <=> AMP + Hexadecenoyl-CoA (n-C16:1CoA) + Diphosphate | cytosol | - | SPAB_RS05720 or WP_000758418.1 | -
FACOAL180i: C180 Fatty Acid Activation | ATP + CoA + octadecanoate (n-C18:0) => AMP + Diphosphate + Stearoyl-CoA (n-C18:0CoA) | cytosol | 6.2.1.3 | SPAB_RS05720 or WP_000758418.1 | -
FACOAL181i: C181 Fatty Acid Activation | ATP + CoA + octadecenoate (n-C18:1) => AMP + Octadecenoyl-CoA (n-C18:1CoA) + Diphosphate | cytosol | 6.2.1.3 | SPAB_RS05720 or WP_000758418.1 | -
FACOALAI15: fatty-acid--CoA ligase (ANTEISO15) | ATP + CoA + Fatty acid (Anteiso-C15:0) <=> fa4coa,Anteiso-C15:0 CoA Anteisopentadecanoyl-CoA + AMP + Diphosphate | cytosol | 6.2.1.3 | WP_000758418.1 or SPAB_RS05720 | -
FACOALAI17: fatty-acid--CoA ligase (ANTEISO17) | ATP + CoA + Fatty acid (Anteiso-C17:0) <=> fa12coa,Anteiso-C17:0 CoA Anteisoheptadecanoyl-CoA + AMP + Diphosphate | cytosol | 6.2.1.3 | WP_000758418.1 or SPAB_RS05720 | -
FACOALI14: fatty-acid--CoA ligase (ISO14) | ATP + CoA + Fatty acid (Iso-C14:0) <=> AMP + fa1coa,Iso-C14:0 CoA Isotetradecanoyl-CoA + Diphosphate | cytosol | 6.2.1.3 | SPAB_RS05720 or WP_000758418.1 | -
FACOALI15: fatty-acid--CoA ligase (ISO15) | ATP + CoA + Fatty acid (Iso-C15:0) <=> AMP + fa3coa,Iso-C15:0 CoA Isopentadecanoyl-CoA + Diphosphate | cytosol | 6.2.1.3 | SPAB_RS05720 or WP_000758418.1 | -
FACOALI16: fatty-acid--CoA ligase (ISO16) | ATP + CoA + Fatty acid (iso-C16:0) <=> AMP + fa6coa,Iso-C16:0 CoA Isohexadecanoyl-CoA + Diphosphate | cytosol | 6.2.1.3 | WP_000758418.1 or SPAB_RS05720 | -
FACOALI17: fatty-acid--CoA ligase (ISO17) | ATP + CoA + Fatty acid (Iso-C17:0) <=> AMP + fa11coa, Iso-C17:0 CoA Isoheptadecanoyl-CoA + Diphosphate | cytosol | 6.2.1.3 | WP_000758418.1 or SPAB_RS05720 | -
HACD1: 3-hydroxyacyl-CoA dehydrogenase (acetoacetyl-CoA) | Acetoacetyl-CoA + H+ + NADH <=> (S)-3-hydroxybutanoyl-CoA(4-) + NAD+ | cytosol | 1.1.1.35 | ((SPAB_RS20090 or SPAB_RS02390) and unknown gene) or (SPAB_RS02390 or SPAB_RS20090) | -
ECOAH1: 3-hydroxyacyl-CoA dehydratase (3-hydroxybutanoyl-CoA) | (S)-3-hydroxybutanoyl-CoA(4-) <=> crotonoyl-CoA(4-) + H2O | cytosol | 4.2.1.17 | SPAB_RS20090 or SPAB_RS02390 | -
HACD2: 3-hydroxyacyl-CoA dehydrogenase (3-oxohexanoyl-CoA) | 3-Oxohexanoyl-CoA + H+ + NADH <=> (S)-3-Hydroxyhexanoyl-CoA + NAD+ | cytosol | 1.1.1.35 | ((SPAB_RS02390 or SPAB_RS20090) and unknown gene) or (SPAB_RS20090 or SPAB_RS02390) | -
HACD3: 3-hydroxyacyl-CoA dehydrogenase (3-oxooctanoyl-CoA) | 3-Oxooctanoyl-CoA + H+ + NADH <=> (S)-3-Hydroxyoctanoyl-CoA + NAD+ | cytosol | 1.1.1.35 | ((SPAB_RS20090 or SPAB_RS02390) and unknown gene) or (SPAB_RS02390 or SPAB_RS20090) | -
ECOAH3: 3-hydroxyacyl-CoA dehydratase (3-hydroxyoctanoyl-CoA) | (S)-3-Hydroxyoctanoyl-CoA <=> H2O + trans-Oct-2-enoyl-CoA | cytosol | 4.2.1.17 | SPAB_RS20090 or SPAB_RS02390 | -
HACD4: 3-hydroxyacyl-CoA dehydrogenase (3-oxodecanoyl-CoA) | 3-Oxodecanoyl-CoA + H+ + NADH <=> (S)-3-Hydroxydecanoyl-CoA + NAD+ | cytosol | 1.1.1.35 | (unknown gene and (SPAB_RS02390 or SPAB_RS20090)) or (SPAB_RS20090 or SPAB_RS02390) | -
ECOAH4: 3-hydroxyacyl-CoA dehydratase (3-hydroxydecanoyl-CoA) | (S)-3-Hydroxydecanoyl-CoA <=> trans-Dec-2-enoyl-CoA + H2O | cytosol | 4.2.1.17 | SPAB_RS02390 or SPAB_RS20090 | -
HACD5: 3-hydroxyacyl-CoA dehydrogenase (3-oxododecanoyl-CoA) | 3-Oxododecanoyl-CoA + H+ + NADH <=> (S)-3-Hydroxydodecanoyl-CoA + NAD+ | cytosol | 1.1.1.35 | ((SPAB_RS02390 or SPAB_RS20090) and unknown gene) or (SPAB_RS20090 or SPAB_RS02390) | -
ECOAH5: 3-hydroxyacyl-CoA dehydratase (3-hydroxydodecanoyl-CoA) | (S)-3-Hydroxydodecanoyl-CoA <=> trans-Dodec-2-enoyl-CoA + H2O | cytosol | 4.2.1.17 | SPAB_RS20090 or SPAB_RS02390 | -
HACD6: 3-hydroxyacyl-CoA dehydrogenase (3-oxotetradecanoyl-CoA) | 3-Oxotetradecanoyl-CoA + H+ + NADH <=> (S)-3-Hydroxytetradecanoyl-CoA + NAD+ | cytosol | 1.1.1.35 | (unknown gene and (SPAB_RS20090 or SPAB_RS02390)) or (SPAB_RS02390 or SPAB_RS20090) | -
ECOAH6: 3-hydroxyacyl-CoA dehydratase (3-hydroxytetradecanoyl-CoA) | (S)-3-Hydroxytetradecanoyl-CoA <=> H2O + trans-Tetradec-2-enoyl-CoA | cytosol | 4.2.1.17 | SPAB_RS20090 or SPAB_RS02390 | -
HACD7: 3-hydroxyacyl-CoA dehydrogenase (3-oxohexadecanoyl-CoA) | 3-oxopalmitoyl-CoA(4-) + H+ + NADH <=> (S)-3-Hydroxyhexadecanoyl-CoA + NAD+ | cytosol | 1.1.1.35 | (unknown gene and (SPAB_RS02390 or SPAB_RS20090)) or (SPAB_RS20090 or SPAB_RS02390) | -
ECOAH7: 3-hydroxyacyl-CoA dehydratase (3-hydroxyhexadecanoyl-CoA) | (S)-3-Hydroxyhexadecanoyl-CoA <=> H2O + trans-Hexadec-2-enoyl-CoA | cytosol | 4.2.1.17 | SPAB_RS02390 or SPAB_RS20090 | -
HADPCOADH3: 3-hydroxyadipyl-CoA dehydrogenase (NADH) | (3S)-3-Hydroxyadipyl-CoA + NAD+ => H+ + NADH + 3-Oxoadipyl-CoA | cytosol | 1.1.1.35 | ((SPAB_RS02390 or SPAB_RS20090) and unknown gene) or (SPAB_RS02390 or SPAB_RS20090) | -
KAS14: beta-ketoacyl-ACP synthase | Acetyl-ACP + H+ + Malonyl-[acyl-carrier protein] => acyl carrier protein + Acetoacetyl-ACP + CO2 | cytosol | 2.3.1.41 | (SPAB_RS09485 and SPAB_RS09465) or SPAB_RS02440 | -
3OAR40: 3-oxoacyl-[acyl-carrier-protein] reductase (n-C4:0) | Acetoacetyl-ACP + H+ + NADPH <=> (3R)-3-Hydroxyacyl-[acyl-carrier protein] + NADP+ | cytosol | 1.1.1.100 | SPAB_RS10930 or SPAB_RS09475 | -
3HAD40: 3-hydroxyacyl-[acyl-carrier-protein] dehydratase (n-C4:0) | (3R)-3-Hydroxyacyl-[acyl-carrier protein] => But-2-enoyl-[acyl-carrier protein] + H2O | cytosol | 4.2.1.59 | - | -
EAR40x: enoyl-[acyl-carrier-protein] reductase (NADH) (n-C4:0) | But-2-enoyl-[acyl-carrier protein] + H+ + NADH => Butyryl-ACP (n-C4:0ACP) + NAD+ | cytosol | 1.3.1.9 | SPAB_RS06315 | -
3OAS60: 3-oxoacyl-[acyl-carrier-protein] synthase (n-C6:0) | Butyryl-ACP (n-C4:0ACP) + H+ + Malonyl-[acyl-carrier protein] => 3-Oxohexanoyl-[acyl-carrier protein] + acyl carrier protein + CO2 | cytosol | 2.3.1.41 | (SPAB_RS09485 and SPAB_RS09465) or SPAB_RS02440 | -
3OAR60: 3-oxoacyl-[acyl-carrier-protein] reductase (n-C6:0) | 3-Oxohexanoyl-[acyl-carrier protein] + H+ + NADPH <=> (R)-3-Hydroxyhexanoyl-[acyl-carrier protein] + NADP+ | cytosol | 1.1.1.100 | SPAB_RS09475 or SPAB_RS10930 | -
3HAD60: 3-hydroxyacyl-[acyl-carrier-protein] dehydratase (n-C6:0) | (R)-3-Hydroxyhexanoyl-[acyl-carrier protein] => H2O + trans-Hex-2-enoyl-[acyl-carrier protein] | cytosol | 4.2.1.59 | - | -
EAR60x: enoyl-[acyl-carrier-protein] reductase (NADH) (n-C6:0) | H+ + NADH + trans-Hex-2-enoyl-[acyl-carrier protein] => Hexanoyl-ACP (n-C6:0ACP) + NAD+ | cytosol | 1.3.1.9 | SPAB_RS06315 | -
3OAS80: 3-oxoacyl-[acyl-carrier-protein] synthase (n-C8:0) | H+ + Hexanoyl-ACP (n-C6:0ACP) + Malonyl-[acyl-carrier protein] => 3-Oxooctanoyl-[acyl-carrier protein] + acyl carrier protein + CO2 | cytosol | 2.3.1.41 | (SPAB_RS09465 and SPAB_RS09485) or SPAB_RS02440 | -
3OAR80: 3-oxoacyl-[acyl-carrier-protein] reductase (n-C8:0) | 3-Oxooctanoyl-[acyl-carrier protein] + H+ + NADPH <=> (R)-3-Hydroxyoctanoyl-[acyl-carrier protein] + NADP+ | cytosol | 1.1.1.100 | SPAB_RS09475 or SPAB_RS10930 | -
3HAD80: 3-hydroxyacyl-[acyl-carrier-protein] dehydratase (n-C8:0) | (R)-3-Hydroxyoctanoyl-[acyl-carrier protein] => H2O + trans-Oct-2-enoyl-[acyl-carrier protein] | cytosol | 4.2.1.59 | - | -
EAR80x: enoyl-[acyl-carrier-protein] reductase (NADH) (n-C8:0) | H+ + NADH + trans-Oct-2-enoyl-[acyl-carrier protein] => NAD+ + Octanoyl-ACP (n-C8:0ACP) | cytosol | 1.3.1.9 | SPAB_RS06315 | -
3OAS100: 3-oxoacyl-[acyl-carrier-protein] synthase (n-C10:0) | H+ + Malonyl-[acyl-carrier protein] + Octanoyl-ACP (n-C8:0ACP) => 3-Oxodecanoyl-[acyl-carrier protein] + acyl carrier protein + CO2 | cytosol | 2.3.1.41 | (SPAB_RS09485 and SPAB_RS09465) or SPAB_RS02440 | -
3OAR100: 3-oxoacyl-[acyl-carrier-protein] reductase (n-C10:0) | 3-Oxodecanoyl-[acyl-carrier protein] + H+ + NADPH <=> (R)-3-Hydroxydecanoyl-[acyl-carrier protein] + NADP+ | cytosol | 1.1.1.100 | SPAB_RS10930 or SPAB_RS09475 | -
3HAD100: 3-hydroxyacyl-[acyl-carrier-protein] dehydratase (n-C10:0) | (R)-3-Hydroxydecanoyl-[acyl-carrier protein] => H2O + trans-Dec-2-enoyl-[acyl-carrier protein] | cytosol | 4.2.1.59 | - | -
EAR100x: enoyl-[acyl-carrier-protein] reductase (NADH) (n-C10:0) | H+ + NADH + trans-Dec-2-enoyl-[acyl-carrier protein] => Decanoyl-ACP (n-C10:0ACP) + NAD+ | cytosol | 1.3.1.9 | SPAB_RS06315 | -
3OAS120: 3-oxoacyl-[acyl-carrier-protein] synthase (n-C12:0) | Decanoyl-ACP (n-C10:0ACP) + H+ + Malonyl-[acyl-carrier protein] => 3-Oxododecanoyl-[acyl-carrier protein] + acyl carrier protein + CO2 | cytosol | 2.3.1.41 | (SPAB_RS09485 and SPAB_RS09465) or SPAB_RS02440 | -
3OAR120: 3-oxoacyl-[acyl-carrier-protein] reductase (n-C12:0) | 3-Oxododecanoyl-[acyl-carrier protein] + H+ + NADPH <=> (R)-3-Hydroxydodecanoyl-[acyl-carrier protein] + NADP+ | cytosol | 1.1.1.100 | SPAB_RS09475 or SPAB_RS10930 | -
3HAD120: 3-hydroxyacyl-[acyl-carrier-protein] dehydratase (n-C12:0) | (R)-3-Hydroxydodecanoyl-[acyl-carrier protein] => H2O + trans-Dodec-2-enoyl-[acyl-carrier protein] | cytosol | 4.2.1.59 | - | -
EAR120x: enoyl-[acyl-carrier-protein] reductase (NADH) (n-C12:0) | H+ + NADH + trans-Dodec-2-enoyl-[acyl-carrier protein] => Dodecanoyl-ACP (n-C12:0ACP) + NAD+ | cytosol | 1.3.1.9 | SPAB_RS06315 | -
3OAS140: 3-oxoacyl-[acyl-carrier-protein] synthase (n-C14:0) | Dodecanoyl-ACP (n-C12:0ACP) + H+ + Malonyl-[acyl-carrier protein] => 3-Oxotetradecanoyl-[acyl-carrier protein] + acyl carrier protein + CO2 | cytosol | 2.3.1.41 | (SPAB_RS09485 and SPAB_RS09465) or SPAB_RS02440 | -
3OAR140: 3-oxoacyl-[acyl-carrier-protein] reductase (n-C14:0) | 3-Oxotetradecanoyl-[acyl-carrier protein] + H+ + NADPH <=> (R)-3-Hydroxytetradecanoyl-[acyl-carrier protein] + NADP+ | cytosol | 1.1.1.100 | SPAB_RS10930 or SPAB_RS09475 | -
3HAD140: 3-hydroxyacyl-[acyl-carrier-protein] dehydratase (n-C14:0) | (R)-3-Hydroxytetradecanoyl-[acyl-carrier protein] => H2O + trans-Tetradec-2-enoyl-[acyl-carrier protein] | cytosol | 4.2.1.59 | - | -
EAR140x: enoyl-[acyl-carrier-protein] reductase (NADH) (n-C14:0) | H+ + NADH + trans-Tetradec-2-enoyl-[acyl-carrier protein] => Myristoyl-ACP (n-C14:0ACP) + NAD+ | cytosol | 1.3.1.9 | SPAB_RS06315 | -
3OAS160: 3-oxoacyl-[acyl-carrier-protein] synthase (n-C16:0) | H+ + Malonyl-[acyl-carrier protein] + Myristoyl-ACP (n-C14:0ACP) => 3-Oxohexadecanoyl-[acyl-carrier protein] + acyl carrier protein + CO2 | cytosol | 2.3.1.41 | (SPAB_RS09465 and SPAB_RS09485) or SPAB_RS02440 | -
3OAR160: 3-oxoacyl-[acyl-carrier-protein] reductase (n-C16:0) | 3-Oxohexadecanoyl-[acyl-carrier protein] + H+ + NADPH <=> R-3-hydroxypalmitoyl-[acyl-carrier protein] + NADP+ | cytosol | 1.1.1.100 | SPAB_RS10930 or SPAB_RS09475 | -
3HAD160: 3-hydroxyacyl-[acyl-carrier-protein] dehydratase (n-C16:0) | R-3-hydroxypalmitoyl-[acyl-carrier protein] => H2O + trans-Hexadec-2-enoyl-[acyl-carrier protein] | cytosol | 4.2.1.59 | - | -
EAR160x: enoyl-[acyl-carrier-protein] reductase (NADH) (n-C16:0) | H+ + NADH + trans-Hexadec-2-enoyl-[acyl-carrier protein] => NAD+ + Palmitoyl-ACP (n-C16:0ACP) | cytosol | 1.3.1.9 | SPAB_RS06315 | -
3OAS180: 3-oxoacyl-[acyl-carrier-protein] synthase (n-C18:0) | H+ + Malonyl-[acyl-carrier protein] + Palmitoyl-ACP (n-C16:0ACP) => 3-Oxooctadecanoyl-[acyl-carrier protein] + acyl carrier protein + CO2 | cytosol | 2.3.1.41 | SPAB_RS09465 and SPAB_RS09485 | -
3OAR180: 3-oxoacyl-[acyl-carrier-protein] reductase (n-C18:0) | 3-Oxooctadecanoyl-[acyl-carrier protein] + H+ + NADPH <=> (R)-3-Hydroxyoctadecanoyl-[acyl-carrier protein] + NADP+ | cytosol | 1.1.1.100 | SPAB_RS09475 or SPAB_RS10930 | -
3HAD180: 3-hydroxyacyl-[acyl-carrier-protein] dehydratase (n-C18:0) | (R)-3-Hydroxyoctadecanoyl-[acyl-carrier protein] => H2O + trans-octadec-2-enoyl-[acyl-carrier protein] | cytosol | 4.2.1.59 | - | -
EAR180x: enoyl-[acyl-carrier-protein] reductase (NADH) (n-C18:0) | H+ + NADH + trans-octadec-2-enoyl-[acyl-carrier protein] => NAD+ + Octadecanoyl-ACP (n-C18:0ACP) | cytosol | 1.3.1.9 | SPAB_RS06315 | -
RE0578C: Palmitoyl Coenzyme A Hydrolase | docosanoylcoa + H2O <=> CoA + Behenic acid + H+ | cytosol | - | WP_000425487.1 or SPAB_RS03375 | -
RE0579C: Palmitoyl Coenzyme A Hydrolase | H2O + tetracosanoyl-CoA (n-C24:0CoA) <=> CoA + H+ + lignocerate | cytosol | 3.1.2.2 | WP_000425487.1 or SPAB_RS03375 | -
RE3237C: RE3237 | H2O + nervonyl coenzyme A <=> CoA + H+ + nervonate | cytosol | - | SPAB_RS03375 or WP_000425487.1 | -
RE3238C: RE3238 | 11-cis-eicosenoyl-CoA + H2O <=> Eicosenoic acid + CoA + H+ | cytosol | - | WP_000425487.1 or SPAB_RS03375 | -
RE3239C: RE3239 | cis-13-docosenoyl-CoA + H2O <=> CoA + docosenoic acid (C22:1) + H+ | cytosol | - | SPAB_RS03375 or WP_000425487.1 | -

Genes: SPAB_RS10930, SPAB_RS09475, SPAB_RS09485, SPAB_RS09465, SPAB_RS02440, SPAB_RS06315, SPAB_RS20090, SPAB_RS02390, SPAB_RS05720, WP_000758418.1, WP_000425487.1, SPAB_RS03375